One subsystem of 1316254.3 (emmamglass/PATHGENN), a genome-scale metabolic model of Veillonella parvula HSIVP1: 5 reactions and 9 genes.
The model file names no subsystems; reactions are grouped by the subsystem or pathway that their identifiers have in BiGG, VMH, KEGG or MetaCyc, so a group may be only a fragment of its pathway.
Identifiers like vpr:Vpar_0566 are KEGG genes, often of other species, which seem to stand in for this genome's matching genes.

reaction | equation | compartment | EC | gene rule | PMID
ATP:carbamate phosphotransferase | Carbamate + ATP <-> ADP + Carbamoylphosphate | cytosol | 2.7.2.2 | vpr:Vpar_0566 or haxi:HAALTHF_04080n or vpr:Vpar_1269 or vpr:Vpar_0565 | -
reduced ferredoxin:dinitrogen oxidoreductase (ATP-hydrolysing) | N2 + 16 H2O + 16 ATP + 8 Reducedferredoxin <-> 16 ADP + 16 Phosphate + 2 NH3 + 6 H+ + 8 Oxidizedferredoxin + H2 | cytosol | 1.18.6.1 | rpe:RPE_3190 | -
ethylnitronate:oxygen 2-oxidoreductase (nitrite-forming) | Ethylnitronate + O2 + H+ + FMNH2 <-> H2O + FMN + Acetaldehyde + Nitrite | cytosol | 1.13.12.16 | vdn:NCTC11831_01236 | -
ammonium-hydroxide:NADP+ oxidoreductase | Nitrite + 3 NADH + 4 H+ -> NH4OH + H2O + 3 NAD | cytosol | 1.7.1.4 | mhad:B586_01000 or asd:AS9A_0115 | -
Hydroxylamine Reductase (Nadh) | Hydroxylamine + NADH + 2 H+ -> H2O + NAD + NH3 | cytosol | 1.7.1.10, 1.7.99.1 | vpr:Vpar_1524 | -

Subsystem: Nitrogen metabolism